One subsystem of lane821s003042_shovill (franciscozorrilla/soil_auxo), a genome-scale metabolic model of an organism or community that the file does not name: 25 reactions and 19 genes.
The model file names no subsystems; reactions are grouped by the subsystem or pathway that their identifiers have in BiGG, VMH, KEGG or MetaCyc, so a group may be only a fragment of its pathway.

- 1 2 dihydroxy 3 keto 5 methylthiopentene + O2 -> 2-keto-4-methylthiobutyrate + Formate in the cytosol. 1 2 dihydroxy 3 keto 5 methylthiopentene dioxygenase  2 keto 4 methylthiobutyrate, encoded by contig00001_1015.
- Acetyl-CoA + L-Homoserine -> O Acetyl L homoserine + CoA in the cytosol. Homoserine O trans acetylase (EC 2.3.1.31), encoded by contig00001_961 or contig00002_154 or contig00005_4.
- O Acetyl L homoserine + Hydrogen sulfide -> Acetate + H+ + L-Homocysteine in the cytosol. O acetylhomoserine  thiol  lyase (EC 2.5.1.49), encoded by contig00002_154.
- S-Adenosyl-L-homocysteine + H2O <-> Adenosine + L-Homocysteine in the cytosol. Adenosylhomocysteinase (EC 3.3.1.1), no gene assigned.
- L-Homocysteine + L-Serine -> L-Cystathionine + H2O in the cytosol. Cystathionine beta synthase (EC 4.2.1.22), encoded by contig00001_575.
- L-Cystathionine + H2O -> 2-Oxobutanoate + L-Cysteine + Ammonium in the cytosol. Cystathionine g lyase (EC 4.4.1.1), encoded by contig00001_576.
- L-Cysteine + O-Succinyl-L-homoserine -> L-Cystathionine + H+ + Succinate in the cytosol. O-succinylhomoserine lyase (L-cysteine) (EC 2.5.1.48), encoded by contig00001_2164 or contig00002_154.
- L-Cystathionine + H2O -> L-Homocysteine + Ammonium + Pyruvate in the cytosol. Cystathionine b-lyase (EC 4.4.1.8), encoded by contig00001_2165 or contig00002_82.
- 5-Methyltetrahydrofolate + L-Homocysteine -> H+ + L-Methionine + 5,6,7,8-Tetrahydrofolate in the cytosol. Methionine synthase (EC 2.1.1.13), encoded by contig00001_1358 or contig00002_12 or contig00003_8.
- ATP + H2O + L-Methionine -> S-Adenosyl-L-methionine + Phosphate + Diphosphate in the cytosol. Methionine adenosyltransferase (EC 2.5.1.6), encoded by contig00004_206.
- S-Adenosyl-L-methionine + Cytosine <-> 5-Methylcytosine + S-Adenosyl-L-homocysteine + H+ in the cytosol. Cytosine 5 methyltransferase (EC 2.1.1.37), encoded by contig00005_69.
- S-Adenosyl-L-homocysteine + H2O -> Adenine + S-Ribosyl-L-homocysteine in the cytosol. S-adenosylhomocysteine nucleosidase (EC 3.2.2.9), encoded by contig00001_574.
- S-Ribosyl-L-homocysteine -> 4,5-dihydroxy-2,3-pentanedione + L-Homocysteine in the cytosol. S-ribosylhomocysteine cleavage enzyme (EC 4.4.1.21), encoded by contig00004_233.
- 4,5-dihydroxy-2,3-pentanedione -> H2O + 4-hydroxy-5-methyl-3(2H)-furanone in the cytosol. 4,5-dihydroxy-2,3-pentanedione cyclization (spontaneous), spontaneous (no gene).
- L-Homocysteine + 5 Methyltetrahydropteroyltri L glutamate C25H36N8O12 -> Tetrahydropteroyltri L glutamate C24H34N8O12 + L-Methionine in the cytosol. 5 methyltetrahydropteroyltriglutamate homocysteine S methyltransferase (EC 2.1.1.14), encoded by contig00002_12.
- L-Homocysteine + 5 Methyltetrahydropteroyltri L glutamate C25H36N8O12 <-> Tetrahydropteroyltri L glutamate C24H34N8O12 + L-Methionine in the cytosol. MS_1, no gene assigned.
- H2O + L-Methionine -> 2-Oxobutanoate + Methanethiol + Ammonium in the cytosol. Methionine g lyase (EC 4.4.1.11), encoded by contig00003_247.
- Hydrogen peroxide + L-Methionine -> H2O + L-Methionine Sulfoxide in the cytosol. Methionine oxidation (spontaneous), spontaneous (no gene).
- L-Methionine Sulfoxide + Reduced thioredoxin -> H2O + L-Methionine + Oxidized thioredoxin in the cytosol. L-methionine-S-oxide reductase (EC 1.8.4.13, 1.8.4.14), encoded by contig00001_2275 or contig00001_5.
- Hydrogen peroxide + L-Methionine -> H2O + L-methionine-R-sulfoxide in the cytosol. Methionine oxidation 2 (spontaneous), spontaneous (no gene).
- L-methionine-R-sulfoxide + Reduced thioredoxin -> H2O + L-Methionine + Oxidized thioredoxin in the cytosol. L-methionine-R-sulfoxide reductase (EC 1.8.4.14), encoded by contig00001_2275 or contig00001_5.
- Hydrogen sulfide + O-Succinyl-L-homoserine <-> L-Homocysteine + Succinate + H+ in the cytosol. O succinylhomoserine lyase  H2S (EC 2.5.1.-, 2.5.1.48), encoded by contig00001_2164.
- Hydrogen sulfide + O-Succinyl-L-homoserine <-> H+ + L-Homocysteine + Succinate in the cytosol. O-succinylhomoserine lyase (H2S) (EC 2.5.1.-, 2.5.1.48), encoded by contig00002_154.
- L-Homoserine + Succinyl-CoA -> CoA + O-Succinyl-L-homoserine in the cytosol. Homoserine O-succinyltransferase (EC 2.3.1.46), encoded by contig00001_961.
- H2O + O-Succinyl-L-homoserine -> 2-Oxobutanoate + H+ + Ammonium + Succinate in the cytosol. O succinylhomoserine lyase  elimination   reversible (EC 2.5.1.48, 4.2.99.9), encoded by contig00001_2164.

Subsystem: Methionine Metabolism